# Hexuronide and Hexuronate Degradation (SMP0427597)

Organism: Shigella sonnei Ss046
Category: Metabolite Pathway / Metabolic
Propagated by homology from SMP0000854

## Summary
Beta-D-glucuronosides, D-glucuronate and D-fructuronate can be used as a source of carbon for E.coli. They are imported into E.coli's periplasmic space by membrane-associated protein (UidC/gusC), and are further imported into cytoplasm by hydrogen symporter. Beta-glucuronides undergoes hydrolysis by beta-D-glucuronidase to form D-glucuronate. D-glucuronate is isomerized by D-glucuronate isomerase to form D-fructuronate. D-fructuronate is further reduced to D-mannonate by D-mannonate oxidoreductase. D-mannonate dehydratase dehydrated to yield 2-dehydro-3-deoxy-D-gluconate. At this point, a common enzyme, 2-keto-3-deoxygluconokinase, phosphorylates 2-dehydro-3-deoxy-D-gluconate to yield 2-dehydro-3-deoxy-D-gluconate-6-phosphate. This product is then process by KHG/KDPG aldolase which in turn produces D-Glyceraldehyde 3-phosphate and Pyruvic Acid which then go into their respective sub pathways: glycolysis and pyruvate dehydrogenase. The pathway can also start from 3 other points: a hydrogen ion symporter (gluconate/fructuronate transporter GntP) of D-fructuronate, a hydrogen ion symporter (Hexuronate transporter) of aldehydo-D-galacturonate that spontaneously turns into D-tagaturonate. This compound can also be obtained by the reaction of aldehydo-L-galactonate with a NAD dependent l-galactonate oxidoreductase resulting in the release of NADH, hydrogen ion. Tagaturonate then undergoes an NADH-dependent reduction to D-altronate through an altronate oxidoreductase. D-altronate undergoes dehydration to yield 2-dehydro-3-deoxy-D-gluconate, the third and last point where the reaction can start from a hydrogen symporter of a 2-dehydro-3-deoy-D-gluconate.